# De Novo Triacylglycerol Biosynthesis TG(18:1(9Z)/20:4(5Z,8Z,11Z,14Z)/20:4(8Z,11Z,14Z,17Z)) (SMP0075303, PW076319)

Organism: Bos taurus
Category: Metabolic

## Reactions
1. NADH + Dihydroxyacetone phosphate + Hydrogen Ion => NAD + Glycerol 3-phosphate; enzyme: Glycerol-3-phosphate dehydrogenase [NAD(+)], cytoplasmic (GPD1)
2. Oleoyl-CoA + Glycerol 3-phosphate => Coenzyme A + LPA(18:1(9Z)/0:0); enzyme: Dihydroxyacetone phosphate acyltransferase (GNPAT)
3. Transport: LPA(18:1(9Z)/0:0) [Mitochondrial Outer Membrane] => LPA(18:1(9Z)/0:0) [Endoplasmic Reticulum Membrane]
4. LPA(18:1(9Z)/0:0) + Arachidonyl-CoA => Coenzyme A + PA(18:1(9Z)/20:4(5Z,8Z,11Z,14Z)); enzyme: 1-acyl-sn-glycerol-3-phosphate acyltransferase alpha (AGPAT1)
5. PA(18:1(9Z)/20:4(5Z,8Z,11Z,14Z)) + Water => DG(18:1(9Z)/20:4(5Z,8Z,11Z,14Z)/0:0) + Phosphate; enzyme: Lipin 1 (LPIN1)
6. DG(18:1(9Z)/20:4(5Z,8Z,11Z,14Z)/0:0) + Eicosatetraenoyl-CoA => Coenzyme A + TG(18:1(9Z)/20:4(5Z,8Z,11Z,14Z)/20:4(8Z,11Z,14Z,17Z)); enzyme: Diacylglycerol O-acyltransferase 1 (DGAT1)

## Linked pathways
Glycolysis via Dihydroxyacetone phosphate

## Proteins
Glycerol-3-phosphate dehydrogenase [NAD(+)], cytoplasmic (GPD1, Q5EA88); Dihydroxyacetone phosphate acyltransferase (GNPAT, A4IF87); Lipin 1 (LPIN1, E1BPE8); Diacylglycerol O-acyltransferase 1 (DGAT1, Q8MK44); 1-acyl-sn-glycerol-3-phosphate acyltransferase alpha (AGPAT1, Q95JH2)

## Metabolites
Arachidonyl-CoA; Coenzyme A; DG(18:1(9Z)/20:4(5Z,8Z,11Z,14Z)/0:0); Dihydroxyacetone phosphate; Eicosatetraenoyl-CoA; Glycerol 3-phosphate; Hydrogen Ion; LPA(18:1(9Z)/0:0); NAD; NADH; Oleoyl-CoA; PA(18:1(9Z)/20:4(5Z,8Z,11Z,14Z)); Phosphate; TG(18:1(9Z)/20:4(5Z,8Z,11Z,14Z)/20:4(8Z,11Z,14Z,17Z)); Water

## Description
A triglyceride (TG, triacylglycerol, TAG, or triacylglyceride) is an ester derived from glycerol and three fatty acids. Triglycerides are the main constituents of body fat in humans and other animals, as well as vegetable fat. They are also present in the blood to enable the bidirectional transference of adipose fat and blood glucose from the liver, and are a major component of human skin oils (Wikipedia). De novo biosynthesis of triglycerides is also known as the phosphatidic acid pathway, and it is mainly associated with the liver and adipose tissue. All membrane-localized enzymes are coloured dark green in the image. First, dihydroxyacetone phosphate (or glycerone phosphate) from glycolysis is used by the cytosolic enzyme glycerol-3-phosphate dehydrogenase [NAD(+)] to synthesize sn-glycerol 3-phosphate. Second, the mitochondrial outer membrane enzyme glycerol-3-phosphate acyltransferase esterifies an acyl-group to the sn-1 position of sn-glycerol 3-phosphate to form 1-acyl-sn-glycerol 3-phosphate (lysophosphatidic acid or LPA). The next three steps are localized to the endoplasmic reticulum membrane. The enzyme 1-acyl-sn-glycerol-3-phosphate acyltransferase converts LPA into phosphatidic acid (1,2-diacyl-sn-glycerol 3-phosphate) by esterifying an acyl-group to the sn-2 position of the glycerol backbone. Next, magnesium-dependent phosphatidate phosphatase catalyzes the conversion of phosphatidic acid into diacylglycerol. Last, the enzyme diacylglycerol O-acyltransferase synthesizes triacylglycerol from diacylglycerol and a fatty acyl-CoA.